A KEGG organism pathway
Organism: Aeromonas sanarellii (Prokaryotes > Bacteria > other Gammaproteobacteria > Aeromonas) (part 2 of 2)
The steps and any description are KEGG's general ones. This genome's genes are matched to them by orthology.

[Further reactions]
  Pyruvate <=> Phosphoenolpyruvate. ATP + Pyruvate <=> ADP + Phosphoenolpyruvate (R00200, EC 2.7.1.40). Catalysed by pyruvate kinase: pyk (KXJ75_15975), pykF (KXJ75_16675).
  Pyruvate <=> Acetyl-CoA. Pyruvate + CoA + NAD+ <=> Acetyl-CoA + CO2 + NADH + H+ (R00209, EC 1.2.1.104). Catalysed by pyruvate dehydrogenase E1 component: aceE (KXJ75_02645); dihydrolipoyl dehydrogenase: lpdA (KXJ75_02655); pyruvate dehydrogenase E2 component (dihydrolipoyllysine-residue acetyltransferase): aceF (KXJ75_02650).
  Pyruvate <=> Acetyl-CoA. Acetyl-CoA + Formate <=> CoA + Pyruvate (R00212, EC 2.3.1.54). Catalysed by formate C-acetyltransferase: pflB (KXJ75_10225).
  Succinate semialdehyde <=> Succinate. Succinate semialdehyde + NAD+ + H2O <=> Succinate + NADH + H+ (R00713, EC 1.2.1.16). Catalysed by succinate-semialdehyde dehydrogenase / glutarate-semialdehyde dehydrogenase: KXJ75_17000.
  Succinate semialdehyde <=> Succinate. Succinate semialdehyde + NADP+ + H2O <=> Succinate + NADPH + H+ (R00714, EC 1.2.1.16, 1.2.1.79). Catalysed by succinate-semialdehyde dehydrogenase / glutarate-semialdehyde dehydrogenase: KXJ75_17000.
  L-Glutamate <=> L-Glutamine. 2 L-Glutamate + NADP+ <=> L-Glutamine + 2-Oxoglutarate + NADPH + H+ (R00114, EC 1.4.1.13). Catalysed by glutamate synthase (NADPH) small chain: KXJ75_14765.
  2-Oxoglutarate <=> Succinyl-CoA. 2-Oxoglutarate + CoA + NAD+ <=> Succinyl-CoA + CO2 + NADH + H+ (R08549, EC 1.2.1.105). Catalysed by 2-oxoglutarate dehydrogenase E1 component: sucA (KXJ75_10195); dihydrolipoyl dehydrogenase: lpdA; 2-oxoglutarate dehydrogenase E2 component (dihydrolipoamide succinyltransferase): odhB (KXJ75_10200).
  L-Glutamate <=> 4-Aminobutanoate. L-Glutamate <=> 4-Aminobutanoate + CO2 (R00261, EC 4.1.1.15). Catalysed by glutamate decarboxylase: KXJ75_04420.
  L-Glutamate <=> L-Glutamyl-tRNA(Glu). tRNA(Glu) + L-Glutamate + ATP <=> L-Glutamyl-tRNA(Glu) + Diphosphate + AMP (R05578, EC 6.1.1.17). Catalysed by glutamyl-tRNA synthetase: gltX (KXJ75_04835).
  L-Glutamyl-tRNA(Glu) <=> (S)-4-Amino-5-oxopentanoate. L-Glutamyl-tRNA(Glu) + NADPH + H+ <=> (S)-4-Amino-5-oxopentanoate + tRNA(Glu) + NADP+ (R04109, EC 1.2.1.70). Catalysed by glutamyl-tRNA reductase: hemA (KXJ75_06465).
  (S)-4-Amino-5-oxopentanoate <=> 5-Aminolevulinate. 5-Aminolevulinate <=> (S)-4-Amino-5-oxopentanoate (R02272, EC 5.4.3.8). Catalysed by glutamate-1-semialdehyde 2,1-aminomutase: hemL (KXJ75_04060).
  5-Aminolevulinate <=> Porphobilinogen. 2 5-Aminolevulinate <=> Porphobilinogen + 2 H2O (R00036, EC 4.2.1.24). Catalysed by porphobilinogen synthase: hemB (KXJ75_24190).
  Hydroxymethylbilane <=> Uroporphyrinogen III. Hydroxymethylbilane <=> Uroporphyrinogen III + H2O (R03165, EC 4.2.1.75). Catalysed by uroporphyrinogen-III synthase: KXJ75_02095.
  Uroporphyrinogen III <=> Precorrin 2. 2 S-Adenosyl-L-methionine + Uroporphyrinogen III <=> 2 S-Adenosyl-L-homocysteine + Precorrin 2 (R03194, EC 2.1.1.107). Catalysed by uroporphyrin-III C-methyltransferase / precorrin-2 dehydrogenase / sirohydrochlorin ferrochelatase: cysG (KXJ75_03790), cysG (KXJ75_23305); uroporphyrin-III C-methyltransferase: KXJ75_02090.
  Precorrin 2 <=> Sirohydrochlorin. Precorrin 2 + NAD+ <=> Sirohydrochlorin + NADH + H+ (R03947, EC 1.3.1.76). Catalysed by uroporphyrin-III C-methyltransferase / precorrin-2 dehydrogenase / sirohydrochlorin ferrochelatase: cysG.
  Isocitrate <=> Glyoxylate. Isocitrate <=> Succinate + Glyoxylate (R00479, EC 4.1.3.1). Catalysed by isocitrate/methylisocitrate lyase: aceA.
  Isocitrate <=> 2-Oxoglutarate. Isocitrate + NAD+ <=> 2-Oxoglutarate + CO2 + NADH + H+ (R00709, EC 1.1.1.41). Catalysed by isocitrate dehydrogenase (NAD+): KXJ75_17905.
  3-Phospho-D-glycerate <=> 3-Phosphonooxypyruvate. 3-Phospho-D-glycerate + NAD+ <=> 3-Phosphonooxypyruvate + NADH + H+ (R01513, EC 1.1.1.95). Catalysed by D-3-phosphoglycerate dehydrogenase / 2-oxoglutarate reductase: serA (KXJ75_14890).
  Glycerone phosphate <=> Methylglyoxal. Glycerone phosphate <=> Methylglyoxal + Orthophosphate (R01016, EC 4.2.3.3). Catalysed by methylglyoxal synthase: KXJ75_02835.
  D-Ribose 5-phosphate <=> 5-Phospho-alpha-D-ribose 1-diphosphate. ATP + D-Ribose 5-phosphate <=> AMP + 5-Phospho-alpha-D-ribose 1-diphosphate (R01049, EC 2.7.6.1). Catalysed by ribose-phosphate pyrophosphokinase: KXJ75_06445.
  L-Serine <=> O-Acetyl-L-serine. L-Serine + Acetyl-CoA <=> O-Acetyl-L-serine + CoA (R00586, EC 2.3.1.30). Catalysed by serine O-acetyltransferase: cysE (KXJ75_00635).
  Hydrogen sulfide + O-Acetyl-L-serine <=> Acetate + L-Cysteine. O-Acetyl-L-serine + Hydrogen sulfide <=> L-Cysteine + Acetate (R00897, EC 2.5.1.47). Catalysed by cysteine synthase: cysK (KXJ75_16870).
  L-Serine <=> 5,10-Methylenetetrahydromethanopterin. L-Serine + 5,6,7,8-Tetrahydromethanopterin <=> 5,10-Methylenetetrahydromethanopterin + Glycine + H2O (R09099, EC 2.1.2.1). Catalysed by glycine hydroxymethyltransferase: KXJ75_05415.
  2-Phospho-D-glycerate <=> 3-Phospho-D-glycerate (R01518, EC 5.4.2.12). Catalysed by 2,3-bisphosphoglycerate-independent phosphoglycerate mutase: gpmM (KXJ75_01265).
  alpha-D-Glucose 6-phosphate <=> beta-D-Fructose 6-phosphate (R02740, EC 5.3.1.9). Catalysed by glucose-6-phosphate isomerase: pgi.
  4-Maleylacetoacetate <=> 4-Fumarylacetoacetate (R03181, EC 5.2.1.2). Catalysed by maleylacetoacetate isomerase: maiA (KXJ75_14450).
  4-Hydroxybenzoate <=> Phenol. 4-Hydroxybenzoate <=> Phenol + CO2 (R01238, EC 4.1.1.61). Catalysed by flavin prenyltransferase: KXJ75_03930.
  S-(Hydroxymethyl)glutathione <=> S-Formylglutathione. S-(Hydroxymethyl)glutathione + NAD+ <=> S-Formylglutathione + NADH + H+ (R06983, EC 1.1.1.284). Catalysed by S-(hydroxymethyl)glutathione dehydrogenase / alcohol dehydrogenase: KXJ75_00780.
  S-Formylglutathione <=> Formate. S-Formylglutathione + H2O <=> Formate + Glutathione (R00527, EC 3.1.2.12). Catalysed by S-formylglutathione hydrolase: fghA (KXJ75_00775).
  D-Gluconic acid <=> 6-Phospho-D-gluconate. ATP + D-Gluconic acid <=> ADP + 6-Phospho-D-gluconate (R01737, EC 2.7.1.12). Catalysed by gluconokinase: KXJ75_01220.
  L-Aspartate 4-semialdehyde <=> (2S,4S)-4-Hydroxy-2,3,4,5-tetrahydrodipicolinate. L-Aspartate 4-semialdehyde + Pyruvate <=> (2S,4S)-4-Hydroxy-2,3,4,5-tetrahydrodipicolinate + H2O (R10147, EC 4.3.3.7). Catalysed by 4-hydroxy-tetrahydrodipicolinate synthase: dapA (KXJ75_03000), dapA (KXJ75_19500).
  3-Hydroxypimeloyl-CoA <=> 3-Oxopimeloyl-CoA. 3-Hydroxypimeloyl-CoA + NAD+ <=> 3-Oxopimeloyl-CoA + NADH + H+ (R05305, EC 1.1.1.35). Catalysed by 3-hydroxyacyl-CoA dehydrogenase / enoyl-CoA hydratase / 3-hydroxybutyryl-CoA epimerase: fadJ; 3-hydroxyacyl-CoA dehydrogenase / enoyl-CoA hydratase / 3-hydroxybutyryl-CoA epimerase / enoyl-CoA isomerase: fadB.
  3-Oxopimeloyl-CoA <=> Glutaryl-CoA. 3-Oxopimeloyl-CoA + CoA <=> Glutaryl-CoA + Acetyl-CoA (R05586, EC 2.3.1.16). Catalysed by acetyl-CoA acyltransferase: fadI, fadA.
  Urea <=> HCO3- + Ammonia. Urea + 2 H2O <=> HCO3- + 2 Ammonia (R13420, EC 3.5.1.5). Catalysed by urease subunit alpha: ureC (KXJ75_13395); urease subunit beta: KXJ75_13400; urease subunit gamma: KXJ75_13405.
  Ammonia <=> L-Glutamine. ATP + L-Glutamate + Ammonia <=> ADP + Orthophosphate + L-Glutamine (R00253, EC 6.3.1.2). Catalysed by glutamine synthetase: glnA (KXJ75_01165), KXJ75_23410.
  Acrylic acid <=> Acrylamide. Acrylic acid + Ammonia <=> Acrylamide + H2O (R05551, EC 3.5.1.4). Catalysed by amidase: KXJ75_19790.
  3'-Phosphoadenylyl sulfate <=> Adenylyl sulfate. 3'-Phosphoadenylyl sulfate + H2O <=> Adenylyl sulfate + Orthophosphate (R00508, EC 3.1.3.7). Catalysed by 3'(2'), 5'-bisphosphate nucleotidase: cysQ (KXJ75_03210), cysQ (KXJ75_04405).
  O-Succinyl-L-homoserine + Hydrogen sulfide <=> L-Homocysteine + Succinate (R01288, EC 2.5.1.48). Catalysed by cystathionine gamma-synthase: metB (KXJ75_03235).
  Thiosulfate <=> Sulfite. Thiosulfate + Cyanide ion <=> Sulfite + Thiocyanate (R01931, EC 2.8.1.1). Catalysed by thiosulfate sulfurtransferase: glpE (KXJ75_24105).
  Carbamoyl phosphate <=> Ammonia + CO2. ATP + Ammonia + HCO3- <=> ADP + Carbamoyl phosphate + H2O (R00150, EC 2.7.2.2). Catalysed by carbamate kinase: arcC (KXJ75_23060).
  D-Glucose 1-phosphate <=> UDP-glucose. UTP + D-Glucose 1-phosphate <=> Diphosphate + UDP-glucose (R00289, EC 2.7.7.9). Catalysed by UTP--glucose-1-phosphate uridylyltransferase: galU (KXJ75_04395).
  UDP-glucose <=> UDP-glucuronate. UDP-glucose + H2O + 2 NAD+ <=> UDP-glucuronate + 2 NADH + 2 H+ (R00286, EC 1.1.1.22). Catalysed by UDPglucose 6-dehydrogenase: KXJ75_19190.
  O-Phospho-L-serine <=> L-Serine. O-Phospho-L-serine + H2O <=> L-Serine + Orthophosphate (R00582, EC 3.1.3.3). Catalysed by phosphoserine phosphatase: serB (KXJ75_21175).
  (R)-Lactate <=> Pyruvate. (R)-Lactate + NAD+ <=> Pyruvate + NADH + H+ (R00704, EC 1.1.1.28). Catalysed by D-lactate dehydrogenase: KXJ75_23435.
  Ethanol <=> Acetaldehyde. Ethanol + NAD+ <=> Acetaldehyde + NADH + H+ (R00754, EC 1.1.1.1). Catalysed by S-(hydroxymethyl)glutathione dehydrogenase / alcohol dehydrogenase: KXJ75_00780; acetaldehyde dehydrogenase / alcohol dehydrogenase: adhE.
  D-Fructose 1-phosphate <=> Glycerone phosphate. D-Fructose 1-phosphate <=> Glycerone phosphate + D-Glyceraldehyde (R02568, EC 4.1.2.13). Catalysed by fructose-bisphosphate aldolase, class II: fbaA.
  alpha-D-Glucose <=> beta-D-Glucose (R01602, EC 5.1.3.3). Catalysed by aldose 1-epimerase: KXJ75_23130.
  beta-D-Glucose <=> beta-D-Glucose 6-phosphate. ATP + beta-D-Glucose <=> ADP + beta-D-Glucose 6-phosphate (R01600, EC 2.7.1.2). Catalysed by glucokinase: glk (KXJ75_15965).
  beta-D-Glucose <=> beta-D-Glucose 6-phosphate. Polyphosphate + beta-D-Glucose <=> Polyphosphate + beta-D-Glucose 6-phosphate (R02187, EC 2.7.1.63). Catalysed by polyphosphate glucokinase: KXJ75_19395.
  alpha-D-Glucose <=> alpha-D-Glucose 6-phosphate. ATP + alpha-D-Glucose <=> ADP + alpha-D-Glucose 6-phosphate (R01786, EC 2.7.1.2). Catalysed by glucokinase: glk.
  alpha-D-Glucose <=> alpha-D-Glucose 6-phosphate. Polyphosphate + alpha-D-Glucose <=> Polyphosphate + alpha-D-Glucose 6-phosphate (R02189, EC 2.7.1.63). Catalysed by polyphosphate glucokinase: KXJ75_19395.
  D-Glucose 1-phosphate <=> alpha-D-Glucose 6-phosphate (R00959, EC 5.4.2.2). Catalysed by phosphoglucomutase: pgm (KXJ75_08150).
  Butanal <=> Butanoyl-CoA. Butanal + CoA + NAD+ <=> Butanoyl-CoA + NADH + H+ (R01172, EC 1.2.1.10). Catalysed by acetaldehyde dehydrogenase / alcohol dehydrogenase: adhE.
  Butanoyl-CoA <=> Crotonoyl-CoA. Butanoyl-CoA + NAD+ <=> Crotonoyl-CoA + NADH + H+ (R01171, EC 1.3.1.44). Catalysed by enoyl-[acyl-carrier protein] reductase / trans-2-enoyl-CoA reductase (NAD+): KXJ75_00230, KXJ75_09195.
  Benzoyl phosphate <=> Benzoate. Benzoyl phosphate + H2O <=> Benzoate + Orthophosphate (R01421, EC 3.6.1.7). Catalysed by acylphosphatase: KXJ75_11860.
  Pyridoxamine <=> Pyridoxal. Pyridoxamine + H2O + Oxygen <=> Pyridoxal + Ammonia + Hydrogen peroxide (R01710, EC 1.4.3.5). Catalysed by pyridoxamine 5'-phosphate oxidase: pdxH (KXJ75_07130).
  Pyridoxine <=> Pyridoxal. Pyridoxine + Oxygen <=> Pyridoxal + Hydrogen peroxide (R01711, EC 1.4.3.5). Catalysed by pyridoxamine 5'-phosphate oxidase: pdxH.
  L-Homoserine <=> O-Phospho-L-homoserine. ATP + L-Homoserine <=> ADP + O-Phospho-L-homoserine (R01771, EC 2.7.1.39). Catalysed by homoserine kinase: thrB (KXJ75_16760).
  O-Phospho-L-homoserine <=> L-Threonine. O-Phospho-L-homoserine + H2O <=> L-Threonine + Orthophosphate (R01466, EC 4.2.3.1). Catalysed by threonine synthase: thrC (KXJ75_16755).
  L-Homoserine <=> L-Aspartate 4-semialdehyde. L-Homoserine + NAD+ <=> L-Aspartate 4-semialdehyde + NADH + H+ (R01773, EC 1.1.1.3). Catalysed by bifunctional aspartokinase / homoserine dehydrogenase 1: thrA.
  L-Homoserine <=> L-Aspartate 4-semialdehyde. L-Homoserine + NADP+ <=> L-Aspartate 4-semialdehyde + NADPH + H+ (R01775, EC 1.1.1.3). Catalysed by bifunctional aspartokinase / homoserine dehydrogenase 1: thrA.
  L-Homoserine <=> O-Succinyl-L-homoserine. Succinyl-CoA + L-Homoserine <=> CoA + O-Succinyl-L-homoserine (R01777, EC 2.3.1.46). Catalysed by homoserine O-succinyltransferase/O-acetyltransferase: metA (KXJ75_02185).
  Trimethylamine N-oxide <=> Trimethylamine. Trimethylamine + 2 Ferricytochrome c + H2O <=> Trimethylamine N-oxide + 2 Ferrocytochrome c + 2 H+ (R02560, EC 1.7.2.3). Catalysed by trimethylamine-N-oxide reductase (cytochrome c): torA (KXJ75_22835).
  N-Succinyl-LL-2,6-diaminoheptanedioate <=> LL-2,6-Diaminoheptanedioate. N-Succinyl-LL-2,6-diaminoheptanedioate + H2O <=> Succinate + LL-2,6-Diaminoheptanedioate (R02734, EC 3.5.1.18). Catalysed by succinyl-diaminopimelate desuccinylase: dapE (KXJ75_07885).
  LL-2,6-Diaminoheptanedioate <=> meso-2,6-Diaminoheptanedioate (R02735, EC 5.1.1.7). Catalysed by diaminopimelate epimerase: dapF (KXJ75_02130).
  meso-2,6-Diaminoheptanedioate <=> L-Lysine. meso-2,6-Diaminoheptanedioate <=> L-Lysine + CO2 (R00451, EC 4.1.1.20). Catalysed by diaminopimelate decarboxylase: lysA (KXJ75_02125).
  D-Fructose <=> D-Fructose 1-phosphate. Protein N(pi)-phospho-L-histidine + D-Fructose <=> Protein histidine + D-Fructose 1-phosphate (R03232, EC 2.7.1.202). Catalysed by fructose PTS system EIIBC or EIIC component: fruA (KXJ75_12540).
  3-Hydroxy-3-(4-methylpent-3-en-1-yl)glutaryl-CoA <=> 7-Methyl-3-oxo-6-octenoyl-CoA. 3-Hydroxy-3-(4-methylpent-3-en-1-yl)glutaryl-CoA <=> 7-Methyl-3-oxo-6-octenoyl-CoA + Acetate (R08090, EC 4.1.3.4). Catalysed by hydroxymethylglutaryl-CoA lyase: KXJ75_10875.
  7-Methyl-3-oxo-6-octenoyl-CoA <=> 5-Methylhex-4-enoyl-CoA + Acetyl-CoA. 7-Methyl-3-oxo-6-octenoyl-CoA + CoA <=> 5-Methylhex-4-enoyl-CoA + Acetyl-CoA (R08091, EC 2.3.1.16). Catalysed by acetyl-CoA acyltransferase: fadI, fadA.
  (2E)-5-Methylhexa-2,4-dienoyl-CoA <=> 3-Hydroxy-5-methylhex-4-enoyl-CoA. (2E)-5-Methylhexa-2,4-dienoyl-CoA + H2O <=> 3-Hydroxy-5-methylhex-4-enoyl-CoA (R08093, EC 4.2.1.17). Catalysed by 3-hydroxyacyl-CoA dehydrogenase / enoyl-CoA hydratase / 3-hydroxybutyryl-CoA epimerase: fadJ; 3-hydroxyacyl-CoA dehydrogenase / enoyl-CoA hydratase / 3-hydroxybutyryl-CoA epimerase / enoyl-CoA isomerase: fadB.
  3-Hydroxy-5-methylhex-4-enoyl-CoA <=> 5-Methyl-3-oxo-4-hexenoyl-CoA. 3-Hydroxy-5-methylhex-4-enoyl-CoA + NAD+ <=> 5-Methyl-3-oxo-4-hexenoyl-CoA + NADH + H+ (R08094, EC 1.1.1.35). Catalysed by 3-hydroxyacyl-CoA dehydrogenase / enoyl-CoA hydratase / 3-hydroxybutyryl-CoA epimerase: fadJ; 3-hydroxyacyl-CoA dehydrogenase / enoyl-CoA hydratase / 3-hydroxybutyryl-CoA epimerase / enoyl-CoA isomerase: fadB.
  5-Methyl-3-oxo-4-hexenoyl-CoA <=> 3-Methylcrotonyl-CoA. 5-Methyl-3-oxo-4-hexenoyl-CoA + CoA <=> 3-Methylcrotonyl-CoA + Acetyl-CoA (R08095, EC 2.3.1.16). Catalysed by acetyl-CoA acyltransferase: fadI, fadA.
  O-Phospho-L-serine <=> 3-Phosphonooxypyruvate. O-Phospho-L-serine + 2-Oxoglutarate <=> 3-Phosphonooxypyruvate + L-Glutamate (R04173, EC 2.6.1.52). Catalysed by phosphoserine aminotransferase: serC (KXJ75_09870).
  2,3,4,5-Tetrahydrodipicolinate <=> (2S,4S)-4-Hydroxy-2,3,4,5-tetrahydrodipicolinate. 2,3,4,5-Tetrahydrodipicolinate + NAD+ + H2O <=> (2S,4S)-4-Hydroxy-2,3,4,5-tetrahydrodipicolinate + NADH + H+ (R04198, EC 1.17.1.8). Catalysed by 4-hydroxy-tetrahydrodipicolinate reductase: dapB (KXJ75_14870).
  2,3,4,5-Tetrahydrodipicolinate <=> (2S,4S)-4-Hydroxy-2,3,4,5-tetrahydrodipicolinate. 2,3,4,5-Tetrahydrodipicolinate + NADP+ + H2O <=> (2S,4S)-4-Hydroxy-2,3,4,5-tetrahydrodipicolinate + NADPH + H+ (R04199, EC 1.17.1.8). Catalysed by 4-hydroxy-tetrahydrodipicolinate reductase: dapB.
  2,3,4,5-Tetrahydrodipicolinate <=> N-Succinyl-2-L-amino-6-oxoheptanedioate. Succinyl-CoA + 2,3,4,5-Tetrahydrodipicolinate + H2O <=> CoA + N-Succinyl-2-L-amino-6-oxoheptanedioate (R04365, EC 2.3.1.117). Catalysed by 2,3,4,5-tetrahydropyridine-2,6-dicarboxylate N-succinyltransferase: dapD (KXJ75_17805).
  N-Succinyl-LL-2,6-diaminoheptanedioate <=> N-Succinyl-2-L-amino-6-oxoheptanedioate. N-Succinyl-LL-2,6-diaminoheptanedioate + 2-Oxoglutarate <=> N-Succinyl-2-L-amino-6-oxoheptanedioate + L-Glutamate (R04475, EC 2.6.1.17). Catalysed by acetylornithine/N-succinyldiaminopimelate aminotransferase: KXJ75_06100.
  trans-3-Chloro-2-propene-1-ol <=> trans-3-Chloroallyl aldehyde. trans-3-Chloro-2-propene-1-ol + NAD+ <=> trans-3-Chloroallyl aldehyde + NADH + H+ (R05233, EC 1.1.1.1). Catalysed by S-(hydroxymethyl)glutathione dehydrogenase / alcohol dehydrogenase: KXJ75_00780; acetaldehyde dehydrogenase / alcohol dehydrogenase: adhE.
  cis-3-Chloro-2-propene-1-ol <=> cis-3-Chloroallyl aldehyde. cis-3-Chloro-2-propene-1-ol + NAD+ <=> cis-3-Chloroallyl aldehyde + NADH + H+ (R05234, EC 1.1.1.1). Catalysed by S-(hydroxymethyl)glutathione dehydrogenase / alcohol dehydrogenase: KXJ75_00780; acetaldehyde dehydrogenase / alcohol dehydrogenase: adhE.
  Benzoylacetyl-CoA <=> Benzoyl-CoA. Benzoylacetyl-CoA + CoA <=> Benzoyl-CoA + Acetyl-CoA (R05506, EC 2.3.1.16). Catalysed by acetyl-CoA acyltransferase: fadI, fadA.
  1-Hydroxymethylnaphthalene <=> 1-Naphthaldehyde. 1-Hydroxymethylnaphthalene + NAD+ <=> 1-Naphthaldehyde + NADH + H+ (R06917, EC 1.1.1.1). Catalysed by S-(hydroxymethyl)glutathione dehydrogenase / alcohol dehydrogenase: KXJ75_00780; acetaldehyde dehydrogenase / alcohol dehydrogenase: adhE.
  (2-Naphthyl)methanol <=> 2-Naphthaldehyde. (2-Naphthyl)methanol + NAD+ <=> 2-Naphthaldehyde + NADH + H+ (R06927, EC 1.1.1.1). Catalysed by S-(hydroxymethyl)glutathione dehydrogenase / alcohol dehydrogenase: KXJ75_00780; acetaldehyde dehydrogenase / alcohol dehydrogenase: adhE.
  2-Phenylacetamide <=> Phenylacetic acid. 2-Phenylacetamide + H2O <=> Phenylacetic acid + Ammonia (R02540, EC 3.5.1.4). Catalysed by amidase: KXJ75_19790.
  Benzamide <=> Benzoate. Benzamide + H2O <=> Benzoate + Ammonia (R05590, EC 3.5.1.4). Catalysed by amidase: KXJ75_19790.
  Trinitrotoluene <=> 4-Hydroxylamino-2,6-dinitrotoluene. Trinitrotoluene + 2 NADPH + 2 H+ <=> 4-Hydroxylamino-2,6-dinitrotoluene + 2 NADP+ + H2O (R08014, EC 1.-.-.-). Catalysed by N-ethylmaleimide reductase: KXJ75_19815.
  Trinitrotoluene <=> 4-Hydroxylamino-2,6-dinitrotoluene. Trinitrotoluene + 2 NADH + 2 H+ <=> 4-Hydroxylamino-2,6-dinitrotoluene + 2 NAD+ + H2O (R08017, EC 1.-.-.-). Catalysed by N-ethylmaleimide reductase: KXJ75_19815.
  Trinitrotoluene <=> 2-Hydroxylamino-4,6-dinitrotoluene. Trinitrotoluene + 2 NADH + 2 H+ <=> 2-Hydroxylamino-4,6-dinitrotoluene + 2 NAD+ + H2O (R08042, EC 1.-.-.-). Catalysed by N-ethylmaleimide reductase: KXJ75_19815.
  Methanesulfonic acid <=> Sulfite. Methanesulfonic acid + Reduced FMN + Oxygen <=> FMN + Sulfite + H2O + Formaldehyde (R10206, EC 1.14.14.34, 1.14.14.5). Catalysed by FMN reductase: msuE (KXJ75_16040).
  3,24-Dioxocholest-4-en-26-oyl-CoA <=> 3-Oxochol-4-en-24-oyl-CoA. 3,24-Dioxocholest-4-en-26-oyl-CoA + CoA <=> 3-Oxochol-4-en-24-oyl-CoA + Propanoyl-CoA (R13467, EC 2.3.1.16). Catalysed by acetyl-CoA acyltransferase: fadI, fadA.
  3,22-Dioxochol-4-en-24-oyl-CoA <=> 3-Oxopregnene-20-carboxyl-CoA. 3,22-Dioxochol-4-en-24-oyl-CoA + CoA <=> 3-Oxopregnene-20-carboxyl-CoA + Acetyl-CoA (R13471, EC 2.3.1.16). Catalysed by acetyl-CoA acyltransferase: fadI, fadA.
  3-[(3aS,4S,5R,7aS)-5-Hydroxy-7a-methyl-1-oxooctahydro-1H-inden-4-yl]-3-oxopropanoyl-CoA <=> (3aS,4S,5R,7aS)-5-Hydroxy-7a-methyl-1-oxooctahydro-1H-indene-4-carboxyl-CoA + Acetyl-CoA. 3-[(3aS,4S,5R,7aS)-5-Hydroxy-7a-methyl-1-oxooctahydro-1H-inden-4-yl]-3-oxopropanoyl-CoA + CoA <=> (3aS,4S,5R,7aS)-5-Hydroxy-7a-methyl-1-oxooctahydro-1H-indene-4-carboxyl-CoA + Acetyl-CoA (R13479, EC 2.3.1.16). Catalysed by acetyl-CoA acyltransferase: fadI, fadA.
  9-Carboxy-6-methyl-3,7-dioxononanoyl-CoA <=> 7-Carboxy-4-methyl-5-oxoheptanoyl-CoA. 9-Carboxy-6-methyl-3,7-dioxononanoyl-CoA + CoA <=> 7-Carboxy-4-methyl-5-oxoheptanoyl-CoA + Acetyl-CoA (R13483, EC 2.3.1.16). Catalysed by acetyl-CoA acyltransferase: fadI, fadA.

[Other genes on the map]
  KXJ75_22830: NapC/NirT family cytochrome c [K03532]
  torD (KXJ75_05405): molecular chaperone TorD [K03533]
  fdx (KXJ75_14015): ISC system 2Fe-2S type ferredoxin [K04755]

Name of this pathway: Microbial metabolism in diverse environments - Aeromonas sanarellii
KEGG pathway asaa01120

[Modules complete in this genome]
  Pentose phosphate pathway, non-oxidative phase, fructose-6P => ribose-5P (M00007)
  Assimilatory sulfate reduction, sulfate => H2S (M00176)
  Dissimilatory nitrate reduction, nitrate => ammonia (M00530)
  Phosphate acetyltransferase-acetate kinase pathway, acetyl-CoA => acetate (M00579)
  CAM (Crassulacean acid metabolism), dark (M00168)
  Methylcitrate cycle (M00982)
